Lactobacillus delbrueckii subsp. bulgaricus ND02 (Tjmoutinho/Lactobacillus): Purine metabolism
Organism: Lactobacillus delbrueckii subsp. bulgaricus ND02
48 reactions and 34 genes.
The model file names no subsystems; reactions are grouped by the subsystem or pathway that their identifiers have in BiGG, VMH, KEGG or MetaCyc, so a group may be only a fragment of its pathway.

reaction | equation | compartment | EC | gene rule | PMID
rxn00242_c: guanosine-3',5'-bis(diphosphate) 3'-diphosphohydrolase | H2O + Guanosine 3',5'-bis(diphosphate) → PPi + GDP | cytosol | 3.1.7.2 | 767455_._3_._peg_._816 | -
rxn00097_c: ATP:AMP phosphotransferase | ATP + AMP + H+ ⇌ 2 ADP | cytosol | 2.7.4.3 | 767455_._3_._peg_._359 | -
rxn05234_c: 2'-Deoxyguanosine 5'-triphosphate:oxydized-thioredoxin 2'-oxidoreductase | GTP + trdrd → H2O + dGTP + trdox | cytosol | 1.17.4.2 | 767455_._3_._peg_._199 | -
rxn00790_c: 5-phosphoribosylamine:diphosphate phospho-alpha-D-ribosyltransferase (glutamate-amidating) | H2O + L-Glutamine + PRPP → PPi + L-Glutamate + H+ + 5-Phosphoribosylamine | cytosol | 2.4.2.14 | 767455_._3_._peg_._1377 | -
rxn02895_c: 5-Phospho-D-ribosylamine:glycine ligase (ADP-forming) | ATP + Glycine + 5-Phosphoribosylamine → ADP + Phosphate + H+ + GAR | cytosol | 6.3.4.13 | 767455_._3_._peg_._1373 | -
rxn03004_c: 10-Formyltetrahydrofolate:5'-phosphoribosylglycinamide formyltransferase | 10-Formyltetrahydrofolate + GAR ⇌ H+ + Tetrahydrofolate + N-Formyl-GAR | cytosol | 2.1.2.2 | 767455_._3_._peg_._1375 or 767455_._3_._peg_._1375 | -
rxn03137_c: 10-Formyltetrahydrofolate:5'-phosphoribosyl-5-amino-4-imidazolecarboxamide formyltransferase | 10-Formyltetrahydrofolate + AICAR ⇌ Tetrahydrofolate + FAICAR | cytosol | 2.1.2.3 | 767455_._3_._peg_._1374 and 767455_._3_._peg_._1374 | -
rxn00832_c: IMP 1,2-hydrolase (decyclizing) | H2O + IMP ⇌ FAICAR | cytosol | 2.1.2.3, 3.5.4.10 | 767455_._3_._peg_._1374 and 767455_._3_._peg_._1374 | -
rxn03084_c: 5'-Phosphoribosylformylglycinamide:L-glutamine amido-ligase (ADP-forming) | H2O + ATP + L-Glutamine + N-Formyl-GAR → ADP + Phosphate + L-Glutamate + H+ + 5'-Phosphoribosylformylglycinamidine | cytosol | 6.3.5.3 | 767455_._3_._peg_._1378 and 767455_._3_._peg_._1379 and 767455_._3_._peg_._1380 | -
rxn02937_c: 2-(Formamido)-N1-(5-phosphoribosyl)acetamidine cyclo-ligase (ADP-forming) | ATP + 5'-Phosphoribosylformylglycinamidine ⇌ ADP + Phosphate + H+ + AIR | cytosol | 6.3.3.1 | 767455_._3_._peg_._1376 or 767455_._3_._peg_._1376 | -
rxn00132_c: Adenosine 5'-monophosphate phosphohydrolase | H2O + AMP → Phosphate + Adenosine | cytosol | 3.1.3.5 | 767455_._3_._peg_._1317 | -
rxn00927_c: Adenosine ribohydrolase | H2O + Adenosine ⇌ D-Ribose + Adenine | cytosol | 3.2.2.1, 3.2.2.7, 3.2.2.8 | 767455_._3_._peg_._743 | -
rxn01545_c: Xanthosine ribohydrolase | H2O + Xanthosine ⇌ D-Ribose + XAN | cytosol | 3.2.2.1, 3.2.2.8 | 767455_._3_._peg_._743 | -
rxn01299_c: Inosine ribohydrolase | H2O + Inosine ⇌ D-Ribose + HYXN | cytosol | 3.2.2.1, 3.2.2.2, 3.2.2.8 | 767455_._3_._peg_._743 | -
rxn01226_c: Guanosine ribohydrolase | H2O + Guanosine ⇌ D-Ribose + Guanine | cytosol | 3.2.2.1, 3.2.2.8 | 767455_._3_._peg_._743 | -
rxn00915_c: GMP:diphosphate 5-phospho-alpha-D-ribosyltransferase | PRPP + Guanine → PPi + H+ + GMP | cytosol | 2.4.2.22, 2.4.2.7, 2.4.2.8 | 767455_._3_._peg_._478 | -
rxn00837_c: inosine-5'-phosphate:NADP+ oxidoreductase (aminating) | NADPH + 2 H+ + GMP → NADP + NH3 + IMP | cytosol | 1.6.6.8, 1.7.1.7 | 767455_._3_._peg_._244 | -
rxn00838_c: IMP:L-aspartate ligase (GDP-forming) | GTP + L-Aspartate + IMP → Phosphate + GDP + 2 H+ + Adenylosuccinate | cytosol | 6.3.4.4 | 767455_._3_._peg_._243 | -
rxn00800_c: N6-(1,2-dicarboxyethyl)AMP AMP-lyase (fumarate-forming) | Adenylosuccinate ⇌ AMP + Fumarate | cytosol | 4.3.2.2 | 767455_._3_._peg_._1382 or 767455_._3_._peg_._1382 | -
rxn03136_c: 1-(5'-Phosphoribosyl)-5-amino-4-(N-succinocarboxamide)-imidazole AMP-lyase | SAICAR ⇌ H+ + Fumarate + AICAR | cytosol | 4.3.2.2 | 767455_._3_._peg_._1382 or 767455_._3_._peg_._1382 | -
rxn00831_c: Inosine 5'-monophosphate phosphohydrolase | H2O + IMP → Phosphate + Inosine | cytosol | 3.1.3.5, 3.1.3.99 | 767455_._3_._peg_._1317 | -
rxn00834_c: IMP:NAD+ oxidoreductase | H2O + NAD + IMP ⇌ NADH + H+ + XMP | cytosol | 1.1.1.205 | 767455_._3_._peg_._251 | -
rxn01961_c: Xanthosine 5'-phosphate phosphohydrolase | H2O + XMP → Phosphate + Xanthosine | cytosol | 3.1.3.5 | 767455_._3_._peg_._1317 | -
rxn00913_c: Guanosine 5'-monophosphate phosphohydrolase | H2O + GMP → Phosphate + Guanosine | cytosol | 3.1.3.5 | 767455_._3_._peg_._1317 | -
rxn00239_c: ATP:GMP phosphotransferase | ATP + H+ + GMP ⇌ ADP + GDP | cytosol | 2.7.4.8 | 767455_._3_._peg_._1354 or 767455_._3_._peg_._1354 | -
rxn01225_c: Guanine aminohydrolase | H2O + H+ + Guanine → NH3 + XAN | cytosol | 3.5.4.3 | 767455_._3_._peg_._1406 | -
rxn01544_c: XMP:pyrophosphate phosphoribosyltransferase | PRPP + XAN → PPi + H+ + XMP | cytosol | 2.4.2.22, 2.4.2.8 | 767455_._3_._peg_._478 or 767455_._3_._peg_._250 | -
rxn00836_c: IMP:diphosphate phospho-D-ribosyltransferase | PRPP + HYXN → PPi + H+ + IMP | cytosol | 2.4.2.8 | 767455_._3_._peg_._478 | -
rxn00139_c: AMP:diphosphate phospho-D-ribosyltransferase | PRPP + Adenine → PPi + AMP + H+ | cytosol | 2.4.2.7, 2.4.2.8 | 767455_._3_._peg_._1261 | -
rxn00134_c: ATP:adenosine 5'-phosphotransferase | ATP + Adenosine ⇌ ADP + AMP + H+ | cytosol | 2.7.1.20, 2.7.1.74 | 767455_._3_._peg_._1455 | -
rxn01137_c: Adenosine aminohydrolase | H2O + H+ + Adenosine → NH3 + Inosine | cytosol | 3.5.4.4 | 767455_._3_._peg_._1406 | -
rxn03147_c: 1-(5-Phosphoribosyl)-5-amino-4-carboxyimidazole:L-aspartate ligase (ADP-forming) | ATP + L-Aspartate + 5'-Phosphoribosyl-4-carboxy-5-aminoimidazole → ADP + Phosphate + H+ + SAICAR | cytosol | 6.3.2.6 | 767455_._3_._peg_._1381 or 767455_._3_._peg_._1376 | -
rxn00775_c: ADPribose ribophosphohydrolase | H2O + ADPribose → AMP + 2 H+ + ribose-5-phosphate | cytosol | 3.6.1.-, 3.6.1.13, 3.6.1.21 | 767455_._3_._peg_._1607 or 767455_._3_._peg_._685 | -
rxn00303_c: ATP:GTP 3'-diphosphotransferase | ATP + GTP ⇌ AMP + 2 H+ + Guanosine 5'-triphosphate,3'-diphosphate | cytosol | 2.7.6.5 | 767455_._3_._peg_._816 or (767455_._3_._peg_._526 or 767455_._3_._peg_._807) | -
rxn00065_c: ATP diphosphate-lyase (cyclizing; 3',5'-cyclic-AMP-forming) | ATP → PPi + H+ + cAMP | cytosol | 4.6.1.1 | 767455_._3_._peg_._525 or 767455_._3_._peg_._525 | -
rxn02521_c: 2',3'-Cyclic AMP 3'-nucleotidohydrolase | H2O + 2',3'-Cyclic AMP → H+ + 3'-AMP | cytosol | 3.1.4.16 | 767455_._3_._peg_._750 | -
rxn03483_c: 2',3'-Cyclic GMP 3'-nucleotidohydrolase | H2O + 2',3'-Cyclic GMP → H+ + Gp | cytosol | 3.1.4.16 | 767455_._3_._peg_._750 | -
rxn00114_c: ATP:carbamate phosphotransferase | ATP + CO2 + NH3 ⇌ ADP + 2 H+ + Carbamoylphosphate | cytosol | 2.7.2.2 | 767455_._3_._peg_._1739 | -
rxn04453_c: 5-Hydroxyisourate amidohydrolase | H2O + 5-Hydroxyisourate → H+ + 5-Hydroxy-2-oxo-4-ureido-2,5-dihydro-1H-imidazole-5-carboxylate | cytosol | 3.5.2.17 | 767455_._3_._peg_._938 | -
rxn04457_c: rxn04457 | 5-Hydroxy-2-oxo-4-ureido-2,5-dihydro-1H-imidazole-5-carboxylate → CO2 + (R)-Allantoin | cytosol | - | - | -
rxn05232_c: 2'-Deoxyadenosine 5'-triphosphate:oxydized-thioredoxin 2'-oxidoreductase | ATP + trdrd → H2O + dATP + trdox | cytosol | 1.17.4.2 | 767455_._3_._peg_._199 | -
rxn01445_c: 2'-Deoxyguanosine 5'-monophosphate phosphohydrolase | H2O + dGMP → Phosphate + Deoxyguanosine | cytosol | 3.1.3.5 | 767455_._3_._peg_._1317 | -
rxn01444_c: ATP:deoxyguanosine 5'-phosphotransferase | ATP + Deoxyguanosine ⇌ ADP + H+ + dGMP | cytosol | 2.7.1.113 | ((767455_._3_._peg_._2065 or 767455_._3_._peg_._2066) and (767455_._3_._peg_._2065 or 767455_._3_._peg_._2066)) or (767455_._3_._peg_._2065 or 767455_._3_._peg_._2066) | -
rxn01509_c: ATP:(d)GMP phosphotransferase | ATP + H+ + dGMP ⇌ ADP + dGDP | cytosol | 2.7.4.12, 2.7.4.8 | 767455_._3_._peg_._1354 or 767455_._3_._peg_._1354 | -
rxn01508_c: ATP:deoxyadenosine 5'-phosphotransferase | ATP + Deoxyadenosine ⇌ ADP + H+ + dAMP | cytosol | 2.7.1.76 | (767455_._3_._peg_._2065 or 767455_._3_._peg_._2066) and (767455_._3_._peg_._2065 or 767455_._3_._peg_._2066) | -
rxn01127_c: ATP:dAMP phosphotransferase | ATP + H+ + dAMP ⇌ ADP + dADP | cytosol | 2.7.4.11, 2.7.4.3 | 767455_._3_._peg_._359 | -
rxn01507_c: 2'-Deoxyadenosine 5'-monophosphate phosphohydrolase | H2O + dAMP → Phosphate + Deoxyadenosine | cytosol | 3.1.3.5 | 767455_._3_._peg_._1317 | -
rxn01858_c: Deoxyadenosine aminohydrolase | H2O + H+ + Deoxyadenosine → NH3 + Deoxyinosine | cytosol | 3.5.4.4 | 767455_._3_._peg_._1406 | -